Pathway: Biosynthesis of secondary metabolites - Sphingobacterium bambusae (part 2 of 2)
KEGG pathway sbam01110
Organism: Sphingobacterium bambusae (Prokaryotes > Bacteria > Bacteroidota > Sphingobacterium)
Derived from the reference map by orthology, which does not show that the pathway is active here.
Only part of this genome's gene assignments is listed here.

## Further reactions
* 2-Dehydro-3-deoxy-D-arabino-heptonate 7-phosphate <=> 3-Dehydroquinate. 2-Dehydro-3-deoxy-D-arabino-heptonate 7-phosphate <=> 3-Dehydroquinate + Orthophosphate (R03083, EC 4.2.3.4). Catalysed by 3-dehydroquinate synthase: aroB (SCB77_22355).
* 3-Dehydroquinate <=> 3-Dehydroshikimate. 3-Dehydroquinate <=> 3-Dehydroshikimate + H2O (R03084, EC 4.2.1.10). Catalysed by 3-dehydroquinate dehydratase II: aroQ (SCB77_17670).
* Shikimate 3-phosphate <=> 5-O-(1-Carboxyvinyl)-3-phosphoshikimate. Phosphoenolpyruvate + Shikimate 3-phosphate <=> Orthophosphate + 5-O-(1-Carboxyvinyl)-3-phosphoshikimate (R03460, EC 2.5.1.19). Catalysed by 3-phosphoshikimate 1-carboxyvinyltransferase: aroA (SCB77_04925).
* 5-O-(1-Carboxyvinyl)-3-phosphoshikimate <=> Chorismate. 5-O-(1-Carboxyvinyl)-3-phosphoshikimate <=> Chorismate + Orthophosphate (R01714, EC 4.2.3.5). Catalysed by chorismate synthase: aroC (SCB77_04930).
* O-Phospho-L-serine <=> N-[(2S)-2-Amino-2-carboxyethyl]-L-glutamate. O-Phospho-L-serine + L-Glutamate <=> N-[(2S)-2-Amino-2-carboxyethyl]-L-glutamate + Orthophosphate (R11705, EC 2.5.1.140). Catalysed by N-(2-amino-2-carboxyethyl)-L-glutamate synthase: sbnA (SCB77_16545).
* Acetyl-CoA + Oxaloacetate <=> Citrate. Citrate + CoA <=> Acetyl-CoA + H2O + Oxaloacetate (R00351, EC 2.3.3.5). Catalysed by 2-methylcitrate synthase: prpC (SCB77_19070).
* (S)-Malate <=> Oxaloacetate. (S)-Malate + NAD+ <=> Oxaloacetate + NADH + H+ (R00342, EC 1.1.1.37). Catalysed by malate dehydrogenase: mdh (SCB77_17325).
* 3-Methyl-2-oxobutanoic acid <=> 2-Dehydropantoate. 5,10-Methylenetetrahydrofolate + 3-Methyl-2-oxobutanoic acid + H2O <=> Tetrahydrofolate + 2-Dehydropantoate (R01226, EC 2.1.2.11). Catalysed by 3-methyl-2-oxobutanoate hydroxymethyltransferase: panB (SCB77_02545).
* (R)-Pantoate + beta-Alanine <=> Pantothenate. ATP + (R)-Pantoate + beta-Alanine <=> AMP + Diphosphate + Pantothenate (R02473, EC 6.3.2.1). Catalysed by pantoate--beta-alanine ligase: panC (SCB77_08570).
* Acyl-carrier protein + Malonyl-CoA <=> Malonyl-[acyl-carrier protein]. Malonyl-CoA + Acyl-carrier protein <=> CoA + Malonyl-[acyl-carrier protein] (R01626, EC 2.3.1.39). Catalysed by [acyl-carrier-protein] S-malonyltransferase: fabD (SCB77_12450).
* Acetyl-CoA <=> Malonyl-CoA. ATP + Acetyl-CoA + HCO3- <=> ADP + Orthophosphate + Malonyl-CoA (R00742, EC 6.4.1.2). Catalysed by acetyl-CoA carboxylase, biotin carboxylase subunit: accC (SCB77_07550); acetyl-CoA carboxylase carboxyl transferase subunit beta: accD (SCB77_08030); acetyl-CoA carboxylase biotin carboxyl carrier protein: accB (SCB77_07545).
* Acetaldehyde <=> Acetate. Acetaldehyde + NAD+ + H2O <=> Acetate + NADH + H+ (R00710, EC 1.2.1.3). Catalysed by aldehyde dehydrogenase (NAD+): SCB77_19825.
* Acetate <=> Acetyl-CoA. ATP + Acetate + CoA <=> AMP + Diphosphate + Acetyl-CoA (R00235, EC 6.2.1.1). Catalysed by acetyl-CoA synthetase: acs (SCB77_15435).
* cis-beta-D-Glucosyl-2-hydroxycinnamate <=> cis-2-Hydroxycinnamate. cis-beta-D-Glucosyl-2-hydroxycinnamate + H2O <=> cis-2-Hydroxycinnamate + D-Glucose (R04998, EC 3.2.1.21). Catalysed by beta-glucosidase: SCB77_10680.
* Acetaldehyde <=> Acetate. Acetaldehyde + NADP+ + H2O <=> Acetate + NADPH + H+ (R00711, EC 1.2.1.-). Catalysed by aldehyde dehydrogenase: SCB77_16925.
* Malonyl-CoA <=> Dodecanoyl-[acyl-carrier protein]. Malonyl-CoA + Acetyl-CoA <=> Dodecanoyl-[acyl-carrier protein] (R11671). Catalysed by [acyl-carrier-protein] S-malonyltransferase: fabD.
* L-Aspartate <=> Oxaloacetate. L-Aspartate + 2-Oxoglutarate <=> Oxaloacetate + L-Glutamate (R00355, EC 2.6.1.1). Catalysed by aspartate aminotransferase: SCB77_18755, SCB77_20165.
* Oxaloacetate <=> Phosphoenolpyruvate. ATP + Oxaloacetate <=> ADP + Phosphoenolpyruvate + CO2 (R00341, EC 4.1.1.49). Catalysed by phosphoenolpyruvate carboxykinase (ATP): pckA (SCB77_08140).
* Pyruvate <=> Phosphoenolpyruvate. ATP + Pyruvate <=> ADP + Phosphoenolpyruvate (R00200, EC 2.7.1.40). Catalysed by pyruvate kinase: pyk (SCB77_14600).
* Pyruvate <=> Acetyl-CoA. Pyruvate + CoA + NAD+ <=> Acetyl-CoA + CO2 + NADH + H+ (R00209, EC 1.2.1.104). Catalysed by pyruvate dehydrogenase E1 component subunit alpha: pdhA (SCB77_14630); dihydrolipoyl dehydrogenase: lpdA.
* Sinapyl alcohol <=> Syringyl lignin (R03919, EC 1.11.1.21). Catalysed by catalase-peroxidase: katG (SCB77_00675).
* L-Tyrosine <=> 3-(4-Hydroxyphenyl)pyruvate. L-Tyrosine + 2-Oxoglutarate <=> 3-(4-Hydroxyphenyl)pyruvate + L-Glutamate (R00734, EC 2.6.1.1, 2.6.1.9). Catalysed by aspartate aminotransferase: SCB77_18755, SCB77_20165; histidinol-phosphate aminotransferase: SCB77_22585.
* Coniferyl alcohol <=> Guaiacyl lignin (R02596, EC 1.11.1.21). Catalysed by catalase-peroxidase: katG.
* 4-Coumaryl alcohol <=> p-Hydroxyphenyl lignin (R04007, EC 1.11.1.21). Catalysed by catalase-peroxidase: katG.
* Dimethylallyl diphosphate <=> tRNA containing 6-isopentenyladenosine. Dimethylallyl diphosphate + tRNA adenine <=> Diphosphate + tRNA containing 6-isopentenyladenosine (R01122, EC 2.5.1.75). Catalysed by tRNA dimethylallyltransferase: miaA (SCB77_12240), miaA (SCB77_15480).
* Chorismate <=> 3-[(1-Carboxyvinyl)oxy]benzoate. Chorismate <=> 3-[(1-Carboxyvinyl)oxy]benzoate + H2O (R10666, EC 4.2.1.151). Catalysed by chorismate dehydratase: SCB77_04250.
* Dehypoxanthine futalosine <=> Cyclic dehypoxanthine futalosine. Dehypoxanthine futalosine + S-Adenosyl-L-methionine <=> Cyclic dehypoxanthine futalosine + 5'-Deoxyadenosine + L-Methionine (R08588, EC 1.21.98.1). Catalysed by cyclic dehypoxanthinyl futalosine synthase: mqnC (SCB77_18865).
* Futalosine <=> Dehypoxanthine futalosine. Futalosine + H2O <=> Dehypoxanthine futalosine + Hypoxanthine (R08587, EC 3.2.2.26). Catalysed by futalosine hydrolase: SCB77_11775.
* L-Valine <=> 3-Methyl-2-oxobutanoic acid. L-Valine + H2O + NAD+ <=> 3-Methyl-2-oxobutanoic acid + Ammonia + NADH + H+ (R01434, EC 1.4.1.9). Catalysed by leucine dehydrogenase: SCB77_06290.
* L-Isoleucine <=> (S)-3-Methyl-2-oxopentanoic acid. L-Isoleucine + NAD+ + H2O <=> (S)-3-Methyl-2-oxopentanoic acid + Ammonia + NADH + H+ (R02196, EC 1.4.1.9). Catalysed by leucine dehydrogenase: SCB77_06290.
* L-Histidine <=> Histamine. L-Histidine <=> Histamine + CO2 (R01167, EC 4.1.1.22). Catalysed by histidine decarboxylase: SCB77_04735.
* 2-Oxoglutarate <=> Succinyl-CoA. 2-Oxoglutarate + CoA + NAD+ <=> Succinyl-CoA + CO2 + NADH + H+ (R08549, EC 1.2.1.105). Catalysed by dihydrolipoyl dehydrogenase: lpdA.
* L-Glutamate <=> 2-Oxoglutarate. 2 L-Glutamate + NADP+ <=> L-Glutamine + 2-Oxoglutarate + NADPH + H+ (R00114, EC 1.4.1.13). Catalysed by glutamate synthase (NADPH) large chain: gltB (SCB77_07955); glutamate synthase (NADPH) small chain: SCB77_07960.
* L-Glutamate <=> L-Glutamyl 5-phosphate. ATP + L-Glutamate <=> ADP + L-Glutamyl 5-phosphate (R00239, EC 2.7.2.11). Catalysed by glutamate 5-kinase: proB (SCB77_15270).
* N-Acetyl-L-glutamate <=> N-Acetyl-L-glutamate 5-phosphate. ATP + N-Acetyl-L-glutamate <=> ADP + N-Acetyl-L-glutamate 5-phosphate (R02649, EC 2.7.2.8). Catalysed by acetylglutamate kinase: argB (SCB77_14860).
* Uroporphyrinogen I <=> Coproporphyrinogen I. Uroporphyrinogen I <=> Coproporphyrinogen I + 4 CO2 (R04972, EC 4.1.1.37). Catalysed by uroporphyrinogen decarboxylase: hemE.
* Heme <=> Heme O. Heme + H2O + trans,trans-Farnesyl diphosphate <=> Heme O + Diphosphate (R07411, EC 2.5.1.141). Catalysed by heme o synthase: cyoE (SCB77_08175).
* 3-Phospho-D-glycerate <=> 3-Phosphonooxypyruvate. 3-Phospho-D-glycerate + NAD+ <=> 3-Phosphonooxypyruvate + NADH + H+ (R01513, EC 1.1.1.95). Catalysed by D-3-phosphoglycerate dehydrogenase / 2-oxoglutarate reductase: SCB77_15445.
* L-Serine <=> Pyruvate. L-Serine <=> Pyruvate + Ammonia (R00220, EC 4.3.1.19). Catalysed by threonine dehydratase: ilvA (SCB77_09425).
* O-Phospho-L-serine <=> 3-Phosphonooxypyruvate. O-Phospho-L-serine + 2-Oxoglutarate <=> 3-Phosphonooxypyruvate + L-Glutamate (R04173, EC 2.6.1.52). Catalysed by phosphoserine aminotransferase: serC (SCB77_20890).
* 2-(2'-Methylthio)ethylmalic acid <=> 3-(2'-Methylthio)ethylmalic acid (R08620, EC 4.2.1.170). Catalysed by 3-isopropylmalate/(R)-2-methylmalate dehydratase large subunit: leuC.
* 2-Phospho-D-glycerate <=> Phosphoenolpyruvate. 2-Phospho-D-glycerate <=> Phosphoenolpyruvate + H2O (R00658, EC 4.2.1.11). Catalysed by enolase 1/2/3: eno (SCB77_06175).
* 2-Phospho-D-glycerate <=> 3-Phospho-D-glycerate (R01518, EC 5.4.2.12). Catalysed by 2,3-bisphosphoglycerate-independent phosphoglycerate mutase: gpmI (SCB77_17590).
* Ammonia <=> L-Glutamine. L-Glutamine + H2O <=> L-Glutamate + Ammonia (R00256, EC 6.3.5.5). Catalysed by carbamoyl-phosphate synthase large subunit: carB; carbamoyl-phosphate synthase small subunit: carA.
* L-Proline <=> (S)-1-Pyrroline-5-carboxylate. L-Proline + NAD+ <=> (S)-1-Pyrroline-5-carboxylate + NADH + H+ (R01248, EC 1.5.1.2). Catalysed by pyrroline-5-carboxylate reductase: proC (SCB77_14865).
* L-Proline <=> (S)-1-Pyrroline-5-carboxylate. L-Proline + NADP+ <=> (S)-1-Pyrroline-5-carboxylate + NADPH + H+ (R01251, EC 1.5.1.2). Catalysed by pyrroline-5-carboxylate reductase: proC.
* ATP + Glycerol <=> ADP + sn-Glycerol 3-phosphate (R00847, EC 2.7.1.30). Catalysed by glycerol kinase: glpK (SCB77_03850).
* Links D-Glyceraldehyde and D-Glycerate. D-Glyceraldehyde + NAD+ + H2O <=> D-Glycerate + NADH + H+ (R01752, EC 1.2.1.3). Catalysed by aldehyde dehydrogenase (NAD+): SCB77_19825.
* L-Ornithine <=> L-Glutamate 5-semialdehyde. L-Ornithine + 2-Oxoglutarate <=> L-Glutamate 5-semialdehyde + L-Glutamate (R00667, EC 2.6.1.13). Catalysed by ornithine--oxo-acid transaminase: rocD (SCB77_00780).
* N-Acetyl-L-glutamate 5-semialdehyde <=> N-Acetyl-L-glutamate 5-phosphate. N-Acetyl-L-glutamate 5-semialdehyde + Orthophosphate + NADP+ <=> N-Acetyl-L-glutamate 5-phosphate + NADPH + H+ (R03443, EC 1.2.1.38). Catalysed by N-acetyl-gamma-glutamyl-phosphate reductase: argC (SCB77_15035).
* sn-Glycerol 3-phosphate <=> 1-Acyl-sn-glycerol 3-phosphate. Acyl phosphate + sn-Glycerol 3-phosphate <=> 1-Acyl-sn-glycerol 3-phosphate + Orthophosphate (R12241, EC 2.3.1.275). Catalysed by acyl phosphate:glycerol-3-phosphate acyltransferase: plsY (SCB77_17605).
* D-Ribulose 5-phosphate <=> D-Xylulose 5-phosphate (R01529, EC 5.1.3.1). Catalysed by ribulose-phosphate 3-epimerase: rpe (SCB77_02660).
* 2-Polyprenyl-6-methoxy-1,4-benzoquinone <=> 2-Polyprenyl-3-methyl-6-methoxy-1,4-benzoquinone. 2-Polyprenyl-6-methoxy-1,4-benzoquinone + S-Adenosyl-L-methionine <=> 2-Polyprenyl-3-methyl-6-methoxy-1,4-benzoquinone + S-Adenosyl-L-homocysteine (R08774). Catalysed by demethylmenaquinone methyltransferase / 2-methoxy-6-polyprenyl-1,4-benzoquinol methylase: ubiE.
* D-Fructose 6-phosphate <=> D-Fructose 1,6-bisphosphate. ATP + D-Fructose 6-phosphate <=> ADP + D-Fructose 1,6-bisphosphate (R00756, EC 2.7.1.11). Catalysed by 6-phosphofructokinase 1: pfkA (SCB77_10300), pfkA (SCB77_20295).
* D-Fructose 1,6-bisphosphate <=> Glycerone phosphate + D-Glyceraldehyde 3-phosphate (R01068, EC 4.1.2.13). Catalysed by fructose-bisphosphate aldolase, class II: fbaA (SCB77_00905).
* D-Glyceraldehyde 3-phosphate <=> Glycerone phosphate (R01015, EC 5.3.1.1). Catalysed by triosephosphate isomerase (TIM): tpiA (SCB77_18835).
* D-Glyceraldehyde 3-phosphate <=> 3-Phospho-D-glyceroyl phosphate. D-Glyceraldehyde 3-phosphate + Orthophosphate + NAD+ <=> 3-Phospho-D-glyceroyl phosphate + NADH + H+ (R01061, EC 1.2.1.12). Catalysed by glyceraldehyde 3-phosphate dehydrogenase (phosphorylating): gap (SCB77_20120), gap (SCB77_20285).
* D-Glyceraldehyde 3-phosphate + D-Fructose 6-phosphate <=> D-Erythrose 4-phosphate + D-Xylulose 5-phosphate. D-Fructose 6-phosphate + D-Glyceraldehyde 3-phosphate <=> D-Erythrose 4-phosphate + D-Xylulose 5-phosphate (R01067, EC 2.2.1.1). Catalysed by transketolase: SCB77_15945.
* D-Glyceraldehyde 3-phosphate + Sedoheptulose 7-phosphate <=> D-Xylulose 5-phosphate + D-Ribose 5-phosphate. Sedoheptulose 7-phosphate + D-Glyceraldehyde 3-phosphate <=> D-Ribose 5-phosphate + D-Xylulose 5-phosphate (R01641, EC 2.2.1.1). Catalysed by transketolase: SCB77_15945.
* D-Ribose 5-phosphate <=> D-Ribulose 5-phosphate (R01056, EC 5.3.1.6). Catalysed by ribose 5-phosphate isomerase B: rpiB (SCB77_07560).
* D-Glyceraldehyde 3-phosphate + Sedoheptulose 7-phosphate <=> D-Erythrose 4-phosphate + D-Fructose 6-phosphate. Sedoheptulose 7-phosphate + D-Glyceraldehyde 3-phosphate <=> D-Erythrose 4-phosphate + D-Fructose 6-phosphate (R08575, EC 2.2.1.2). Catalysed by transaldolase: fsa (SCB77_17310).
* D-Fructose 6-phosphate <=> D-Fructose 1,6-bisphosphate. D-Fructose 1,6-bisphosphate + H2O <=> D-Fructose 6-phosphate + Orthophosphate (R00762, EC 3.1.3.11). Catalysed by fructose-1,6-bisphosphatase I: fbp (SCB77_13270).
* 2-Oxoadipate <=> Glutaryl-CoA. 2-Oxoadipate + CoA + NAD+ <=> Glutaryl-CoA + CO2 + NADH + H+ (R01933, EC 1.2.1.-). Catalysed by dihydrolipoyl dehydrogenase: lpdA.
* Indole <=> L-Tryptophan. L-Serine + Indole <=> L-Tryptophan + H2O (R00674, EC 4.2.1.20). Catalysed by tryptophan synthase alpha chain: trpA; tryptophan synthase beta chain: trpB.
* Agmatine <=> N-Carbamoylputrescine. Agmatine + H2O <=> N-Carbamoylputrescine + Ammonia (R01416, EC 3.5.3.12). Catalysed by agmatine deiminase: SCB77_00505.
* (S)-Malate <=> Fumarate. (S)-Malate <=> Fumarate + H2O (R01082, EC 4.2.1.2). Catalysed by fumarate hydratase, class II: fumC (SCB77_09660).
* D-Glucose 1-phosphate <=> alpha-D-Glucose 6-phosphate (R00959, EC 5.4.2.2). Catalysed by phosphoglucomutase: SCB77_11375.
* alpha-D-Glucose 6-phosphate <=> beta-D-Glucose 6-phosphate (R02739, EC 5.3.1.9). Catalysed by glucose-6-phosphate isomerase: pgi (SCB77_10060).
* beta-D-Glucose 6-phosphate <=> D-Glucono-1,5-lactone 6-phosphate. beta-D-Glucose 6-phosphate + NADP+ <=> D-Glucono-1,5-lactone 6-phosphate + NADPH + H+ (R02736, EC 1.1.1.363, 1.1.1.49). Catalysed by glucose-6-phosphate 1-dehydrogenase: zwf (SCB77_03570).
* D-Glucono-1,5-lactone 6-phosphate <=> 6-Phospho-D-gluconate. D-Glucono-1,5-lactone 6-phosphate + H2O <=> 6-Phospho-D-gluconate (R02035, EC 3.1.1.31). Catalysed by 6-phosphogluconolactonase: pgl (SCB77_03565).
* 6-Phospho-D-gluconate <=> D-Ribulose 5-phosphate. 6-Phospho-D-gluconate + NADP+ <=> D-Ribulose 5-phosphate + CO2 + NADPH + H+ (R01528, EC 1.1.1.44). Catalysed by 6-phosphogluconate dehydrogenase: gndA (SCB77_03575).
* 6-Phospho-D-gluconate <=> D-Ribulose 5-phosphate. 6-Phospho-D-gluconate + NAD+ <=> D-Ribulose 5-phosphate + CO2 + NADH + H+ (R10221, EC 1.1.1.343). Catalysed by 6-phosphogluconate dehydrogenase: gndA.
* beta-D-Glucose 6-phosphate <=> D-Glucono-1,5-lactone 6-phosphate. beta-D-Glucose 6-phosphate + NAD+ <=> D-Glucono-1,5-lactone 6-phosphate + NADH + H+ (R10907, EC 1.1.1.363). Catalysed by glucose-6-phosphate 1-dehydrogenase: zwf.
* alpha-D-Glucose 6-phosphate <=> beta-D-Fructose 6-phosphate (R02740, EC 5.3.1.9). Catalysed by glucose-6-phosphate isomerase: pgi.
* alpha-D-Glucose 6-phosphate <=> D-Fructose 6-phosphate (R13199, EC 5.3.1.9). Catalysed by glucose-6-phosphate isomerase: pgi.
* D-Glucose 1-phosphate <=> D-Glucose 6-phosphate (R08639, EC 5.4.2.2). Catalysed by phosphoglucomutase: SCB77_11375.
* D-Glucono-1,5-lactone <=> D-Gluconic acid. D-Glucono-1,5-lactone + H2O <=> D-Gluconic acid (R01519, EC 3.1.1.17). Catalysed by gluconolactonase: SCB77_05310.
* D-Glucose 6-phosphate <=> D-Fructose 6-phosphate (R00771, EC 5.3.1.9). Catalysed by glucose-6-phosphate isomerase: pgi.
* myo-Inositol <=> 2,4,6/3,5-Pentahydroxycyclohexanone. myo-Inositol + NAD+ <=> 2,4,6/3,5-Pentahydroxycyclohexanone + NADH + H+ (R01183, EC 1.1.1.18). Catalysed by myo-inositol 2-dehydrogenase / D-chiro-inositol 1-dehydrogenase: SCB77_02500.
* L-Homoserine <=> O-Succinyl-L-homoserine. Succinyl-CoA + L-Homoserine <=> CoA + O-Succinyl-L-homoserine (R01777, EC 2.3.1.46). Catalysed by homoserine O-succinyltransferase/O-acetyltransferase: metA (SCB77_05630).
* Succinate <=> Succinyl-CoA. ATP + Succinate + CoA <=> ADP + Orthophosphate + Succinyl-CoA (R00405, EC 6.2.1.5). Catalysed by succinyl-CoA synthetase alpha subunit: sucD (SCB77_17025); succinyl-CoA synthetase beta subunit: sucC (SCB77_07875).
* Succinate <=> Fumarate. Quinone + Succinate <=> Hydroquinone + Fumarate (R02164, EC 1.3.5.1). Catalysed by succinate dehydrogenase flavoprotein subunit: SCB77_14950.
* L-Threonine <=> 2-Oxobutanoate. L-Threonine <=> 2-Oxobutanoate + Ammonia (R00996, EC 4.3.1.19). Catalysed by threonine dehydratase: ilvA.
* Penicillin <=> Penicilloic acid. Penicillin + H2O <=> Penicilloic acid (R06363, EC 3.5.2.6). Catalysed by beta-lactamase class A: bla (SCB77_00945).
* Fe-coproporphyrin III <=> Coproporphyrin III. Fe-coproporphyrin III + 2 H+ <=> Coproporphyrin III + Fe2+ (R11329, EC 4.99.1.9). Catalysed by protoporphyrin/coproporphyrin ferrochelatase: hemH.
* Aminofructose 6-phosphate <=> Iminoerythrose 4-phosphate. Aminofructose 6-phosphate + D-Ribose 5-phosphate <=> Iminoerythrose 4-phosphate + Sedoheptulose 7-phosphate (R06590, EC 2.2.1.1). Catalysed by transketolase: SCB77_15945.
* IMP <=> 1-(5'-Phosphoribosyl)-5-formamido-4-imidazolecarboxamide. IMP + H2O <=> 1-(5'-Phosphoribosyl)-5-formamido-4-imidazolecarboxamide (R01127, EC 3.5.4.10). Catalysed by phosphoribosylaminoimidazolecarboxamide formyltransferase / IMP cyclohydrolase: purH (SCB77_06255).
* IMP <=> Xanthosine 5'-phosphate. IMP + NAD+ + H2O <=> Xanthosine 5'-phosphate + NADH + H+ (R01130, EC 1.1.1.205). Catalysed by IMP dehydrogenase: guaB (SCB77_20140).
* Xanthosine 5'-phosphate <=> Xanthine. Xanthosine 5'-phosphate + Diphosphate <=> Xanthine + 5-Phospho-alpha-D-ribose 1-diphosphate (R02142, EC 2.4.2.8). Catalysed by hypoxanthine phosphoribosyltransferase: hpt (SCB77_14485).
* Xanthosine 5'-phosphate <=> Xanthosine. Xanthosine 5'-phosphate + H2O <=> Xanthosine + Orthophosphate (R02719, EC 3.1.3.5). Catalysed by 5'/3'-nucleotidase: surE (SCB77_11555), surE (SCB77_19470).
* L-Asparagine <=> L-Aspartate. ATP + L-Aspartate + Ammonia <=> AMP + Diphosphate + L-Asparagine (R00483, EC 6.3.1.1). Catalysed by aspartate--ammonia ligase: asnA (SCB77_03940).
* L-Asparagine <=> L-Aspartate. L-Asparagine + H2O <=> L-Aspartate + Ammonia (R00485, EC 3.5.1.1). Catalysed by L-asparaginase: SCB77_06910; L-asparaginase / beta-aspartyl-peptidase: SCB77_08075.
* Sulfate <=> Adenylyl sulfate. ATP + Sulfate <=> Diphosphate + Adenylyl sulfate (R00529, EC 2.7.7.4). Catalysed by sulfate adenylyltransferase subunit 2: cysD (SCB77_22610).
* L-Asparagine <=> L-Aspartate. ATP + L-Aspartate + L-Glutamine + H2O <=> AMP + Diphosphate + L-Asparagine + L-Glutamate (R00578, EC 6.3.5.4). Catalysed by asparagine synthase (glutamine-hydrolysing): asnB (SCB77_17450).
* Ethanol <=> Acetaldehyde. Ethanol + NADP+ <=> Acetaldehyde + NADPH + H+ (R00746, EC 1.1.1.2). Catalysed by alcohol dehydrogenase (NADP+): SCB77_19735.
* Ethanol <=> Acetaldehyde. Ethanol + NAD+ <=> Acetaldehyde + NADH + H+ (R00754, EC 1.1.1.1). Catalysed by S-(hydroxymethyl)glutathione dehydrogenase / alcohol dehydrogenase: SCB77_00010, SCB77_01315; alcohol dehydrogenase, propanol-preferring: adhP (SCB77_16920).
* 5-Phosphoribosylamine <=> 5-Phospho-alpha-D-ribose 1-diphosphate. 5-Phosphoribosylamine + Diphosphate + L-Glutamate <=> L-Glutamine + 5-Phospho-alpha-D-ribose 1-diphosphate + H2O (R01072, EC 2.4.2.14). Catalysed by amidophosphoribosyltransferase: SCB77_18705.
* L-Leucine <=> 4-Methyl-2-oxopentanoate. L-Leucine + H2O + NAD+ <=> 4-Methyl-2-oxopentanoate + Ammonia + NADH + H+ (R01088, EC 1.4.1.9). Catalysed by leucine dehydrogenase: SCB77_06290.
* alpha-D-Glucose <=> beta-D-Glucose (R01602, EC 5.1.3.3). Catalysed by aldose 1-epimerase: SCB77_13735, SCB77_15095.
* N-Acetylornithine <=> N-Acetyl-L-glutamate 5-semialdehyde. N-Acetylornithine + 2-Oxoglutarate <=> N-Acetyl-L-glutamate 5-semialdehyde + L-Glutamate (R02283, EC 2.6.1.11). Catalysed by acetylornithine/N-succinyldiaminopimelate aminotransferase: SCB77_14850.
* Prunasin <=> Mandelonitrile. Prunasin + H2O <=> Mandelonitrile + D-Glucose (R02558, EC 3.2.1.21). Catalysed by beta-glucosidase: SCB77_10680.
* Prunasin <=> Amygdalin. Prunasin + D-Glucose <=> Amygdalin + H2O (R02985, EC 3.2.1.21). Catalysed by beta-glucosidase: SCB77_10680.
* 5-Phosphoribosylamine <=> 5'-Phosphoribosylglycinamide. ATP + 5-Phosphoribosylamine + Glycine <=> ADP + Orthophosphate + 5'-Phosphoribosylglycinamide (R04144, EC 6.3.4.13). Catalysed by phosphoribosylamine---glycine ligase: purD (SCB77_11345).
* 5'-Phosphoribosylglycinamide <=> 5'-Phosphoribosyl-N-formylglycinamide. 10-Formyltetrahydrofolate + 5'-Phosphoribosylglycinamide <=> Tetrahydrofolate + 5'-Phosphoribosyl-N-formylglycinamide (R04325, EC 2.1.2.2). Catalysed by phosphoribosylglycinamide formyltransferase 1: purN (SCB77_06245).
* 5'-Phosphoribosyl-N-formylglycinamide <=> 2-(Formamido)-N1-(5'-phosphoribosyl)acetamidine. ATP + 5'-Phosphoribosyl-N-formylglycinamide + L-Glutamine + H2O <=> ADP + Orthophosphate + 2-(Formamido)-N1-(5'-phosphoribosyl)acetamidine + L-Glutamate (R04463, EC 6.3.5.3). Catalysed by phosphoribosylformylglycinamidine synthase: purL (SCB77_18925).
* 5-Carboxyamino-1-(5-phospho-D-ribosyl)imidazole <=> 1-(5-Phospho-D-ribosyl)-5-amino-4-imidazolecarboxylate (R07405, EC 5.4.99.18). Catalysed by 5-(carboxyamino)imidazole ribonucleotide mutase: purE (SCB77_07620).
* 1-(5'-Phosphoribosyl)-5-amino-4-(N-succinocarboxamide)-imidazole <=> 1-(5'-Phosphoribosyl)-5-amino-4-imidazolecarboxamide. 1-(5'-Phosphoribosyl)-5-amino-4-(N-succinocarboxamide)-imidazole <=> Fumarate + 1-(5'-Phosphoribosyl)-5-amino-4-imidazolecarboxamide (R04559, EC 4.3.2.2). Catalysed by adenylosuccinate lyase: purB (SCB77_15955).
* 1-(5'-Phosphoribosyl)-5-amino-4-imidazolecarboxamide <=> 1-(5'-Phosphoribosyl)-5-formamido-4-imidazolecarboxamide. 10-Formyltetrahydrofolate + 1-(5'-Phosphoribosyl)-5-amino-4-imidazolecarboxamide <=> Tetrahydrofolate + 1-(5'-Phosphoribosyl)-5-formamido-4-imidazolecarboxamide (R04560, EC 2.1.2.3). Catalysed by phosphoribosylaminoimidazolecarboxamide formyltransferase / IMP cyclohydrolase: purH.
* 2-Octaprenyl-6-methoxy-1,4-benzoquinone <=> 2-Octaprenyl-3-methyl-6-methoxy-1,4-benzoquinone. 2-Octaprenyl-6-methoxy-1,4-benzoquinone + S-Adenosyl-L-methionine <=> 2-Octaprenyl-3-methyl-6-methoxy-1,4-benzoquinone + S-Adenosyl-L-homocysteine (R04990). Catalysed by demethylmenaquinone methyltransferase / 2-methoxy-6-polyprenyl-1,4-benzoquinol methylase: ubiE.
* UDP-glucose <=> alpha,alpha'-Trehalose 6-phosphate. UDP-glucose + alpha-D-Glucose 6-phosphate <=> UDP + alpha,alpha'-Trehalose 6-phosphate (R02737, EC 2.4.1.15). Catalysed by trehalose 6-phosphate synthase/phosphatase: SCB77_00240.
* alpha,alpha'-Trehalose 6-phosphate <=> alpha,alpha-Trehalose. alpha,alpha'-Trehalose 6-phosphate + H2O <=> alpha,alpha-Trehalose + Orthophosphate (R02778, EC 3.1.3.12). Catalysed by trehalose 6-phosphate synthase/phosphatase: SCB77_00240.
* Enzyme N6-(dihydrolipoyl)lysine + NAD+ <=> Enzyme N6-(lipoyl)lysine + NADH + H+ (R07618, EC 1.8.1.4). Catalysed by dihydrolipoyl dehydrogenase: lpdA.

## Other genes on the map
* plsX (SCB77_07535): phosphate acyltransferase [K03621; EC 2.3.1.274]

## Modules complete in this genome
* Lysine biosynthesis, DAP aminotransferase pathway, aspartate => lysine (M00527)
* Valine/isoleucine biosynthesis, pyruvate => valine / 2-oxobutanoate => isoleucine (M00019)
* Tryptophan biosynthesis, chorismate => tryptophan (M00023)
* Phenylalanine biosynthesis, chorismate => phenylpyruvate => phenylalanine (M00024)
* Histidine biosynthesis, PRPP => histidine (M00026)
* Threonine biosynthesis, aspartate => homoserine => threonine (M00018)
* Heme biosynthesis, plants and bacteria, glutamate => heme (M00121)
* C5 isoprenoid biosynthesis, non-mevalonate pathway (M00096)
* Leucine biosynthesis, 2-oxoisovalerate => 2-oxoisocaproate (M00432)
* dTDP-L-Rha biosynthesis, Glc-1P => dTDP-L-Rha (M00793)

## Related pathways
* Glycolysis / Gluconeogenesis; Citrate cycle (TCA cycle); Pentose phosphate pathway; Ascorbate and aldarate metabolism; Ubiquinone and other terpenoid-quinone biosynthesis; Arginine biosynthesis; Purine metabolism; Alanine, aspartate and glutamate metabolism; Glycine, serine and threonine metabolism; Monobactam biosynthesis; Cysteine and methionine metabolism; Valine, leucine and isoleucine degradation; Valine, leucine and isoleucine biosynthesis; Lysine biosynthesis; Carbapenem biosynthesis; Histidine metabolism; Tryptophan metabolism; Phenylalanine, tyrosine and tryptophan biosynthesis; Novobiocin biosynthesis; Cyanoamino acid metabolism; Starch and sucrose metabolism; Streptomycin biosynthesis; Polyketide sugar unit biosynthesis; Acarbose and validamycin biosynthesis; Glycerophospholipid metabolism; alpha-Linolenic acid metabolism; Glyoxylate and dicarboxylate metabolism; Butanoate metabolism; Riboflavin metabolism; Pantothenate and CoA biosynthesis; Porphyrin metabolism; Terpenoid backbone biosynthesis; Carotenoid biosynthesis; Biosynthesis of various antibiotics; Biosynthesis of various plant secondary metabolites
